File_S2 (pvilaca/metabolicmodels): Thiamin Metabolism
Organism: Sinorhizobium meliloti 1021
7 reactions and 7 genes.

reaction | equation | compartment | EC | gene rule | PMID
thiazole phosphate synthesis | ATP + L-Cysteine + 1-deoxy-D-xylulose 5-phosphate + L-Tyrosine -> 4-Hydroxy-benzyl alcohol + 4-Methyl-5-(2-phosphoethyl)-thiazole + L-Alanine + AMP + CO2 + H+ + H2O + Diphosphate | cytosol | - | SM_b20617 | -
hiamine-phosphate diphosphorylase | 2-Methyl-4-amino-5-hydroxymethylpyrimidine diphosphate + 4-Methyl-5-(2-phosphoethyl)-thiazole + H+ -> Diphosphate + Thiamin monophosphate | cytosol | 2.5.1.3 | (SM_b20618) or (SMc03996) | -
thiamine-phosphate kinase | ATP + Thiamin monophosphate -> ADP + Thiamine diphosphate | cytosol | 2.7.4.16 | SMa0028 | -
thiamin pyrophosphatase | H2O + Thiamine diphosphate -> H+ + Phosphate + Thiamin monophosphate | cytosol | 3.6.1.15 | SMc01146 | -
4-amino-5-hydroxymethyl-2-methylpyrimidine synthetase | 5-amino-1-(5-phospho-D-ribosyl)imidazole + 2 H+ -> 4-Amino-5-hydroxymethyl-2-methylpyrimidine + Glycolaldehyde + Phosphate | cytosol | - | SM_b20615 | -
hydroxymethylpyrimidine kinase (ATP) | 4-Amino-5-hydroxymethyl-2-methylpyrimidine + ATP -> 4-Amino-2-methyl-5-phosphomethylpyrimidine + ADP + H+ | cytosol | 2.7.1.49 | SM_b20962 | -
phosphomethylpyrimidine kinase | 4-Amino-2-methyl-5-phosphomethylpyrimidine + ATP -> 2-Methyl-4-amino-5-hydroxymethylpyrimidine diphosphate + ADP | cytosol | 2.7.4.7 | SM_b20962 | -